# Cardiolipin Biosynthesis CL(12:0/i-13:0/i-17:0/i-18:0) (SMP0193466)

Organism: Homo sapiens
Category: Metabolite Pathway / Metabolic

## Reactions among these elements
1. Dihydroxyacetone phosphate + NADH => Glycerol 3-phosphate + NAD; catalyst: Glycerol-3-phosphate dehydrogenase [NAD(+)], cytoplasmic (GPD1)
2. Lauroyl-CoA + Glycerol 3-phosphate => Coenzyme A + LysoPA(12:0/0:0); catalyst: Glycerol-3-phosphate acyltransferase (GPAM), glycerol-3-phosphate acyltransferase

## Proteins
Glycerol-3-phosphate dehydrogenase [NAD(+)], cytoplasmic (GPD1, P21695); 1-Acyl-sn-glycerol-3-phosphate acyltransferase epsilon (AGPAT5, Q9NUQ2); Phosphatidate cytidylyltransferase 2 (CDS2, O95674); CDP-diacylglycerol--glycerol-3-phosphate 3-phosphatidyltransferase, mitochondrial (PGS1, Q32NB8); Phosphatidylglycerophosphatase and protein-tyrosine phosphatase 1 (PTPMT1, Q8WUK0); Cardiolipin synthase (CRLS1, Q9UJA2); Glycerol-3-phosphate acyltransferase

## Genes in the diagram
GPAM

## Metabolites
CDP-DG(i-17:0/i-18:0); Coenzyme A; Cytidine monophosphate; Cytidine triphosphate; Dihydroxyacetone phosphate; Glycerol 3-phosphate; Hydrogen Ion; Isotridecanoyl-CoA; Lauroyl-CoA; LysoPA(12:0/0:0); NAD; NADH; PG(16:0/16:0); Phosphate; Pyrophosphate; Water

## Description
Cardiolipin (CL) is an important component of the inner mitochondrial membrane where it constitutes about 20% of the total lipid composition. It is essential for the optimal function of numerous enzymes that are involved in mitochondrial energy metabolism (Wikipedia). Cardiolipin biosynthesis occurs mainly in the mitochondria, but there also exists an alternative synthesis route for CDP-diacylglycerol that takes place in the endoplasmic reticulum. This second route may supplement this pathway. All membrane-localized enzymes are coloured dark green in the image. First, dihydroxyacetone phosphate (or glycerone phosphate) from glycolysis is used by the cytosolic enzyme glycerol-3-phosphate dehydrogenase [NAD(+)] to synthesize sn-glycerol 3-phosphate. Second, the mitochondrial outer membrane enzyme glycerol-3-phosphate acyltransferase esterifies an acyl-group to the sn-1 position of sn-glycerol 3-phosphate to form 1-acyl-sn-glycerol 3-phosphate (lysophosphatidic acid or LPA). Third, the enzyme 1-acyl-sn-glycerol-3-phosphate acyltransferase converts LPA into phosphatidic acid (PA or 1,2-diacyl-sn-glycerol 3-phosphate) by esterifying an acyl-group to the sn-2 position of the glycerol backbone. PA is then transferred to the inner mitochondrial membrane to continue cardiolipin synthesis. Fourth, magnesium-dependent phosphatidate cytidylyltransferase catalyzes the conversion of PA into CDP-diacylglycerol. Fifth, CDP-diacylglycerol--glycerol-3-phosphate 3-phosphatidyltransferase synthesizes phosphatidylglycerophosphate (PGP). Sixth, phosphatidylglycerophosphatase and protein-tyrosine phosphatase dephosphorylates PGP to form phosphatidylglycerol (PG). Last, cardiolipin synthase catalyzes the synthesis of cardiolipin by transferring a phosphatidyl group from a second CDP-diacylglycerol to PG. It requires a divalent metal cation cofactor.

## References
PMID 16678169, PMID 21173190, PMID 22409430, PMID 16460752, PMID 24549054, PMID 7772607, PMID 14702039, PMID 17974005